Lysine degradation in an organism or community that the file does not name
Subsystem of bin33_IDBA_re-assembly_contigs.fa_assembly.RAST.mdl (vicru93/Community-scale-metabolic-modelling-in-AD), a genome-scale metabolic model of an organism or community that the file does not name. It holds 4 reactions and 8 genes.
The model file names no subsystems; reactions are grouped by the subsystem or pathway that their identifiers have in BiGG, VMH, KEGG or MetaCyc, so a group may be only a fragment of its pathway.

1. L-Lysine 2,3-aminomutase, EC 5.4.3.2
   L-Lysine <-> L-beta-Lysine  (cytosol)
   Genes: bin33_IDBA_re-assembly_contigs.fa_assembly.RAST.CDS.104 and bin33_IDBA_re-assembly_contigs.fa_assembly.RAST.CDS.104_mRNA

2. (3S)-3,6-Diaminohexanoate 5,6-aminomutase, EC 5.4.3.3
   L-beta-Lysine <-> (3S,5S)-3,5-Diaminocaproate  (cytosol)
   Genes: bin33_IDBA_re-assembly_contigs.fa_assembly.RAST.CDS.100 and bin33_IDBA_re-assembly_contigs.fa_assembly.RAST.CDS.101

3. Butanoyl-CoA:acetoacetate CoA-transferase, EC 2.8.3.9
   Butyrate + Acetoacetyl-CoA -> Butyryl-CoA + Acetoacetate  (cytosol)
   Genes: (bin33_IDBA_re-assembly_contigs.fa_assembly.RAST.CDS.99_mRNA and bin33_IDBA_re-assembly_contigs.fa_assembly.RAST.CDS.99) or (bin33_IDBA_re-assembly_contigs.fa_assembly.RAST.CDS.98 and bin33_IDBA_re-assembly_contigs.fa_assembly.RAST.CDS.98_mRNA)

4. 6-Amino-2-oxohexanoate cyclation
   2-Oxo-6-aminocaproate -> H2O + H+ + delta1-Piperideine-2-carboxylate  (cytosol)